A KEGG organism pathway
Organism: Escherichia coli O152:H28 SE11 (commensal) (Prokaryotes > Bacteria > Enterobacteria > Escherichia)
Derived from the reference map by orthology, which does not show that the pathway is active here.

Interactions and regulation (reference wiring, genes placed by orthology)
* Sulfate/Thiosulfate is linked to the complex of ECSE_2712 [cysA] + ECSE_2713 [cysW] + ECSE_2714 [cysU] + ECSE_2715 [cysP] (relation type not given).
* Orthophosphate is linked to the complex of ECSE_4011 [pstB] + ECSE_4012 [pstA] + ECSE_4013 [pstC] + ECSE_4014 [pstS] (relation type not given).
* L-Lysine/L-Arginine/L-Ornithine is linked to the complex of ECSE_2619 [argT] + ECSE_2617 [hisQ] + ECSE_2616 [hisM] + ECSE_2615 [hisP] (relation type not given).
* L-Glutamine is linked to the complex of ECSE_0865 [glnQ] + ECSE_0866 [glnP] + ECSE_0867 [glnH] (relation type not given).
* Orthophosphoric monoester is linked to the complex of ECSE_4404 [phnC] + ECSE_4402 [phnE] + ECSE_4403 [phnD] (relation type not given).
* L-Histidine is linked to the complex of ECSE_2615 [hisP] + ECSE_2617 [hisQ] + ECSE_2616 [hisM] + ECSE_2618 [hisJ] (relation type not given).
* Taurine is linked to the complex of ECSE_0388 [tauB] + ECSE_0389 [tauC] + ECSE_0387 [tauA] (relation type not given).
* Alkanesulfonate is linked to the complex of ECSE_0994 [ssuB] + ECSE_0995 [ssuC] + ECSE_0997 [ssuA] (relation type not given).
* L-Arginine is linked to the complex of ECSE_0922 [artP] + ECSE_0920 [artQ] + ECSE_0919 [artM] + ECSE_0921 [artI] + ECSE_0918 [artJ] (relation type not given).
* L-Glutamate/L-Aspartate is linked to the complex of ECSE_0722 [gltL] + ECSE_0724 [gltJ] + ECSE_0723 [gltK] + ECSE_0725 [gltI] (relation type not given).
* Spermidine/Putrescine is linked to the complex of ECSE_1192 [potA] + ECSE_1191 [potB] + ECSE_1190 [potC] + ECSE_1189 [potD] (relation type not given).
* Thiamine is linked to the complex of ECSE_0066 [thiQ] + ECSE_0067 [thiP] + ECSE_0068 [thiB] (relation type not given).
* Molybdate is linked to the complex of ECSE_0813 [modF] + ECSE_0818 [modC] + ECSE_0817 [modB] + ECSE_0816 [modA] (relation type not given).
* L-Cystine is linked to the complex of ECSE_2148 [tcyC] + ECSE_2149 [tcyB] + ECSE_2151 [tcyA] (relation type not given).
* L-Amino acid is linked to the complex of ECSE_3553 [aapP] + ECSE_3552 [aapM] + ECSE_3551 [aapQ] + ECSE_3550 [aapJ] (relation type not given).
* Lipoprotein is linked to the complex of ECSE_1182 [lolD] + ECSE_1181 [lolC_E_F]/ECSE_1183 [lolC_E_F] (relation type not given).
* Putrescine is linked to the complex of ECSE_0915 [potI] + ECSE_0913 [potG] + ECSE_0912 [potF] + ECSE_0914 [potH] (relation type not given).
* Lipopolysaccharide is linked to the complex of ECSE_3485 [lptB] + ECSE_4568 [lptG]/ECSE_3264 [lptG] + ECSE_4567 [lptF]/ECSE_3265 [lptF] (relation type not given).
* Heme is linked to the complex of ECSE_2469 [ccmA] + ECSE_2468 [ccmB] + ECSE_2467 [ccmC] (relation type not given).
* Maltose/Maltodextrin is linked to the complex of ECSE_4326 [malK]/ECSE_1370 [msmX] + ECSE_4323 [malG] + ECSE_4324 [malF] + ECSE_4325 [malE] (relation type not given).
* Betaine/Choline/L-Proline is linked to the complex of ECSE_2930 [proV] + ECSE_2931 [proW] + ECSE_2932 [proX] (relation type not given).
* Betaine/Choline/L-Proline is linked to the complex of ECSE_2397 [opuA] + ECSE_2396 [opuBD]/ECSE_2398 [opuBD] + ECSE_2399 [opuC] (relation type not given).
* Galactose oligosaccharide/Cyclomaltodextrin/Maltodextrin is linked to ECSE_4326 [malK]/ECSE_1370 [msmX] (relation type not given).
* L-Valine/L-Leucine/L-Isoleucine is linked to the complex of ECSE_3720 [livF] + ECSE_3721 [livG] + ECSE_3722 [livM] + ECSE_3723 [livH] + ECSE_3724 [livK]/ECSE_3728 [livK] (relation type not given).
* Melibiose/Raffinose/Isomaltotriose is linked to ECSE_1370 [msmX] (relation type not given).
* Mannitol/D-Sorbitol is linked to ECSE_4326 [malK]/ECSE_1370 [msmX] (relation type not given).
* D-Methionine is linked to the complex of ECSE_0201 [metN] + ECSE_0200 [metI] + ECSE_3944 [metQ]/ECSE_0199 [metQ] (relation type not given).
* Sucrose/Maltose/alpha,alpha-Trehalose is linked to ECSE_1370 [msmX] (relation type not given).
* Oligopeptide is linked to the complex of ECSE_1295 [oppF] + ECSE_1294 [oppD] + ECSE_1293 [oppC] + ECSE_1292 [oppB] + ECSE_1384 [oppA]/ECSE_1291 [oppA] (relation type not given).
* Dipeptide/Heme/5-Aminolevulinate is linked to the complex of ECSE_3813 [dppF] + ECSE_3814 [dppD] + ECSE_3815 [dppC] + ECSE_3816 [dppB] + ECSE_3817 [dppA] (relation type not given).
* alpha,alpha-Trehalose/Maltose is linked to ECSE_4326 [malK] (relation type not given).
* Glutathione is linked to the complex of ECSE_0887 [gsiA] + ECSE_0890 [gsiD] + ECSE_0889 [gsiC] + ECSE_0888 [gsiB] (relation type not given).
* Nickel(2+) is linked to the complex of ECSE_3748 [nikE] + ECSE_3747 [nikD] + ECSE_3746 [nikC] + ECSE_3745 [nikB] + ECSE_3744 [nikA] (relation type not given).
* Cellobiose is linked to ECSE_1370 [msmX] (relation type not given).
* alpha-1,5-L-Arabinobiose/alpha-1,5-L-Arabinotriose/alpha-1,5-L-Arabinotetraose is linked to ECSE_1370 [msmX] (relation type not given).
* Chitobiose is linked to ECSE_1370 [msmX] (relation type not given).
* Phospholipid is linked to the complex of ECSE_3479 [mlaF] + ECSE_3478 [mlaE] + ECSE_3476 [mlaC] + ECSE_3477 [mlaD] + ECSE_3475 [mlaB] (relation type not given).
* Vitamin B12 is linked to the complex of ECSE_1834 [btuD] + ECSE_1836 [btuC] + ECSE_0159 [btuF] (relation type not given).
* Coelichelin/Fe-enterobactin is linked to the complex of ECSE_0659 [fepB] + ECSE_0657 [fepD] + ECSE_0655 [fepC] + ECSE_0656 [fepG] (relation type not given).
* Fe(III)hydroxamate is linked to the complex of ECSE_0153 [fhuD] + ECSE_0154 [fhuB] + ECSE_0152 [fhuC] (relation type not given).
* D-Glucose/D-Mannose is linked to ECSE_1370 [msmX] (relation type not given).
* Zinc cation is linked to the complex of ECSE_2034 [znuC] + ECSE_2035 [znuB] + ECSE_2033 [znuA] (relation type not given).
* L-Arabinose is linked to the complex of ECSE_2132 [araG] + ECSE_2131 [araH] + ECSE_2133 [araF] (relation type not given).
* Methyl beta-D-galactoside is linked to the complex of ECSE_2416 [mglA] + ECSE_2415 [mglC] + ECSE_2417 [mglB] (relation type not given).
* D-Xylose is linked to the complex of ECSE_3842 [xylG] + ECSE_3843 [xylH] + ECSE_3841 [xylF] (relation type not given).
* AI-2/D-Ribose/D-Xylose is linked to the complex of ECSE_4039 [rbsA] + ECSE_4040 [rbsC] + ECSE_4041 [rbsB] (relation type not given).
* D-Galactofuranose is linked to the complex of ECSE_4533 [ytfQ] + ECSE_4534 [ytfR] + ECSE_4535 [ytfT]/ECSE_4536 [ytfT] (relation type not given).
* D-Allose is linked to the complex of ECSE_4385 [alsA] + ECSE_4384 [alsC] + ECSE_4386 [alsB] (relation type not given).
* AI-2 is linked to the complex of ECSE_1603 [lsrA] + ECSE_1605 [lsrD] + ECSE_1604 [lsrC] + ECSE_1606 [lsrB] (relation type not given).
* Biotin is linked to the complex of ECSE_3194 [ecfT] + ECSE_3195 [ecfA1] + ECSE_3196 [ecfA2] (relation type not given).
* sn-Glycerol 3-phosphate is linked to the complex of ECSE_3716 [ugpC] + ECSE_3717 [ugpE] + ECSE_3718 [ugpA] + ECSE_3719 [ugpB] (relation type not given).

Genes
* ECSE_2715: sulphate ABC transporter substrate binding component [K02048]
* ECSE_4206: putative sulfate transport protein [K23163]
* ECSE_2714: sulphate ABC transporter permease component [K02046]
* ECSE_2713: sulphate ABC transporter permease component [K02047]
* ECSE_2712: sulphate ABC transporter ATP-binding component [K02045; EC 7.3.2.3]
* ECSE_0387: taurine ABC transporter substrate binding component [K15551]
* ECSE_0389: taurine ABC transporter permease component [K15552]
* ECSE_0388: taurine ABC transporter ATP-binding component [K10831; EC 7.6.2.7]
* ECSE_0997: conserved hypothetical protein [K15553]
* ECSE_0995: sulfonate ABC transporter permease component [K15554]
* ECSE_0994: sulfonate ABC transporter ATP-binding component [K15555; EC 7.6.2.14]
* ECSE_0816: molybdate ABC transporter substrate binding component [K02020]
* ECSE_0817: molybdate ABC transporter permease component [K02018]
* ECSE_0818: molybdate ABC transporter ATP-binding component [K02017; EC 7.3.2.5]
* ECSE_0813: molybdate ABC transporter ATP-binding component [K05776]
* ECSE_0068: thiamin ABC transporter substrate binding component [K02064]
* ECSE_0067: thiamin ABC transporter permease component [K02063]
* ECSE_0066: thiamin ABC transporter ATP-binding component [K02062; EC 7.6.2.15]
* ECSE_1189: spermidine/putrescine ABC transporter substrate binding component [K11069]
* ECSE_1190: spermidine/putrescine ABC transporter permease component [K11070]
* ECSE_1191: spermidine/putrescine ABC transporter permease component [K11071]
* ECSE_1192: spermidine/putrescine ABC transporter ATP-binding component [K11072; EC 7.6.2.11]
* ECSE_0912: putrescine ABC transporter substrate binding component [K11073]
* ECSE_0915: putrescine ABC transporter permease component [K11074]
* ECSE_0914: putrescine ABC transporter permease component [K11075]
* ECSE_0913: putrescine ABC transporter ATP-binding component [K11076; EC 7.6.2.16]
* ECSE_2932: glycine/betaine/proline ABC transporter substrate binding component [K02002]
* ECSE_2931: glycine/betaine/proline ABC transporter permease component [K02001]
* ECSE_2930: glycine/betaine/proline ABC transporter ATP-binding component [K02000; EC 7.6.2.9]
* ECSE_2399: putative glycine/betaine/choline ABC transporter substrate binding component [K05845]
* ECSE_2396: putative glycine/betaine/choline ABC transporter permease component [K05846]
* ECSE_2398: putative glycine/betaine/choline ABC transporter permease component [K05846]
* ECSE_2397: putative glycine/betaine/choline ABC transporter ATP-binding component [K05847; EC 7.6.2.9]
* ECSE_4325: maltose ABC transporter substrate binding component [K10108]
* ECSE_4324: maltose ABC transporter permease component [K10109]
* ECSE_4323: maltose ABC transporter permease component [K10110]
* ECSE_4326: maltose ABC transporter ATP-binding component [K10111; EC 7.5.2.-]
* ECSE_1370: putative ABC transporter ATP-binding component [K10112; EC 7.5.2.-]
* ECSE_2835: putative transcriptional regulator [K23545]
* ECSE_2833: putative ABC transporter permease component [K23546]
* ECSE_2834: putative ABC transporter ATP-binding component [K23547]
* ECSE_3476: putative transport protein [K07323]
* ECSE_3477: conserved hypothetical protein [K02067]
* ECSE_3478: putative ABC transporter permease component [K02066]
* ECSE_3475: conserved hypothetical protein [K07122]
* ECSE_3479: putative ABC transporter ATP-binding component [K02065]
* ECSE_4041: ribose ABC transporter substrate binding component [K10439]
* ECSE_4040: ribose ABC transporter permease component [K10440]
* ECSE_4039: ribose ABC transporter ATP-binding component [K10441; EC 7.5.2.7]
* ECSE_4038: ribose transport protein [K06726; EC 5.4.99.62]
* ECSE_2133: L-arabinose ABC transporter substrate binding component [K10537]
* ECSE_2131: L-arabinose ABC transporter permease component [K10538]
* ECSE_2132: L-arabinose ABC transporter ATP-binding component [K10539; EC 7.5.2.12]
* ECSE_4533: sugar ABC transporter substrate binding component [K23508]
* ECSE_4535: sugar ABC transporter permease component [K23509]
* ECSE_4536: sugar ABC transporter permease component [K23509]
* ECSE_4534: sugar ABC transporter ATP-binding component [K10820; EC 7.5.2.9]
* ECSE_2417: methyl-galactoside ABC transporter substrate binding component [K10540]
* ECSE_2415: methyl-galactoside ABC transporter permease component [K10541]
* ECSE_2416: methyl-galactoside ABC transporter ATP-binding component [K10542; EC 7.5.2.11]
* ECSE_3841: D-xylose ABC transporter substrate binding component [K10543]
* ECSE_3843: D-xylose ABC transporter permease component [K10544]
* ECSE_3842: D-xylose ABC transporter ATP-binding component [K10545; EC 7.5.2.10]
* ECSE_4386: D-allose ABC transporter substrate binding component [K10549]
* ECSE_4384: D-allose ABC transporter permease component [K10550]
* ECSE_4385: D-allose ABC transporter ATP-binding component [K10551; EC 7.5.2.8]
* ECSE_3719: sn-glycerol 3-phosphate ABC transporter substrate binding component [K05813]
* ECSE_3718: sn-glycerol 3-phosphate ABC transporter permease component [K05814]
* ECSE_3717: sn-glycerol 3-phosphate ABC transporter permease component [K05815]
* ECSE_3716: sn-glycerol 3-phosphate ABC transporter ATP-binding component [K05816; EC 7.6.2.10]
* ECSE_4014: phosphate ABC transporter substrate binding component [K02040]
* ECSE_4013: phosphate ABC transporter permease component [K02037]
* ECSE_4012: phosphate ABC transporter permease component [K02038]
* ECSE_4011: phosphate ABC transporter ATP-binding component [K02036; EC 7.3.2.1]
* ECSE_4403: phosphonate ABC transporter substrate binding component [K02044]
* ECSE_4402: phosphonate ABC transporter permease component [K02042]
* ECSE_4404: phosphonate ABC transporter ATP-binding component [K02041; EC 7.3.2.2]
* ECSE_2619: histidine ABC transporter substrate binding component [K10013]
* ECSE_2616: histidine ABC transporter permease component [K10015]
* ECSE_2617: histidine ABC transporter permease component [K10016]
* ECSE_2615: histidine ABC transporter ATP-binding component [K10017; EC 7.4.2.1]
* ECSE_2618: histidine ABC transporter substrate binding component [K10014]
* ECSE_0867: glutamine ABC transporter substrate binding component [K10036]
* ECSE_0866: glutamine ABC transporter permease component [K10037]
* ECSE_0865: glutamine ABC transporter ATP-binding component [K10038; EC 7.4.2.1]
* ECSE_0918: arginine ABC transporter substrate binding component [K09996]
* ECSE_0921: arginine ABC transporter substrate binding component [K09997]
* ECSE_0919: arginine ABC transporter permease component [K09998]
* ECSE_0920: arginine ABC transporter permease component [K09999]
* ECSE_0922: arginine ABC transporter ATP-binding component [K10000; EC 7.4.2.1]
* ECSE_0725: glutamate/aspartate ABC transporter substrate binding component [K10001]
* ECSE_0723: glutamate/aspartate ABC transporter permease component [K10002]
* ECSE_0724: glutamate/aspartate ABC transporter permease component [K10003]
* ECSE_0722: glutamate/aspartate ABC transporter ATP-binding component [K10004; EC 7.4.2.1]
* ECSE_3550: amino acid ABC transporter substrate binding component [K09969]
* ECSE_3551: amino acid ABC transporter permease component [K09970]
* ECSE_3552: amino acid ABC transporter permease component [K09971]
* ECSE_3553: amino acid ABC transporter ATP-binding component [K09972; EC 7.4.2.1]
* ECSE_2151: cystine-binding periplasmic protein precursor [K02424]
* ECSE_2149: putative amino acid ABC transporter permease component [K10009]
* ECSE_2148: putative amino acid ABC transporter ATP-binding component [K10010; EC 7.4.2.1]
* ECSE_3724: leucine ABC transporter ABC transporter substrate binding component [K01999]
* ECSE_3728: amino acid transport protein [K01999]
* ECSE_3723: leucine ABC transporter ABC transporter permease component [K01997]
* ECSE_3722: leucine ABC transporter ABC transporter permease component [K01998]
* ECSE_3721: leucine ABC transporter ATP-binding component [K01995]
* ECSE_3720: leucine ABC transporter ATP-binding component [K01996]
* ECSE_3944: putative lipoprotein [K02073]
* ECSE_0199: methionine ABC transporter substrate binding component [K02073]
* ECSE_0200: methionine ABC transporter permease component [K02072]
* ECSE_0201: methionine ABC transporter ATP-binding component [K02071]
* ECSE_1384: murein tripeptide transport protein [K15580]
* ECSE_1291: oligopeptide ABC transporter substrate binding component [K15580]
* ECSE_1292: oligopeptide ABC transporter permease component [K15581]
* ECSE_1293: oligopeptide ABC transporter permease component [K15582]
* ECSE_1294: oligopeptide ABC transporter ATP-binding component [K15583]
* ECSE_1295: oligopeptide ABC transporter ATP-binding component [K10823]
* ECSE_3817: dipeptide ABC transporter substrate binding component [K12368]
* ECSE_3816: dipeptide ABC transporter permease component [K12369]
* ECSE_3815: dipeptide ABC transporter permease component [K12370]
* ECSE_3814: dipeptide ABC transporter ATP-binding component [K12371]
* ECSE_3813: dipeptide ABC transporter ATP-binding component [K12372]
* ECSE_1346: peptide ABC transporter substrate binding component [K19226]
* ECSE_1345: peptide ABC transporter permease component [K19227]
* ECSE_1344: peptide ABC transporter permease component [K19228]
* ECSE_1343: peptide ABC transporter ATP-binding component [K19229]
* ECSE_1342: peptide ABC transporter ATP-binding component [K19230]
* ECSE_3744: nickel ABC transporter substrate binding component [K15584]
* ECSE_3745: nickel ABC transporter permease component [K15585]
* ECSE_3746: nickel ABC transporter permease component [K15586]
* ECSE_3747: nickel ABC transporter ATP-binding component [K15587; EC 7.2.2.11]
* ECSE_3748: nickel ABC transporter ATP-binding component [K10824; EC 7.2.2.11]
* ECSE_0888: putative oligopeptide ABC transporter substrate binding component [K13889]
* ECSE_0889: putative oligopeptide ABC transporter permease component [K13890]
* ECSE_0890: putative oligopeptide ABC transporter permease component [K13891]
* ECSE_0887: putative oligopeptide ABC transporter ATP-binding component [K13892]
* ECSE_2446: putative oligopeptide ABC transporter substrate binding component [K13893]
* ECSE_2447: putative oligopeptide ABC transporter permease component [K13894]
* ECSE_2448: putative oligopeptide ABC transporter permease component [K13895]
* ECSE_2449: putative oligopeptide ABC transporter ATP-binding component [K13896]
* ECSE_0659: ferric enterobactin ABC transporter substrate component [K23185]
* ECSE_0657: ferric enterobactin transport protein [K23186]
* ECSE_0656: ferric enterobactin transport protein [K23187]
* ECSE_0655: ferric enterobactin ABC transporter ATP-binding component [K23188; EC 7.2.2.17, 7.2.2.-]
* ECSE_0153: ferrichrome-iron ABC transporter substrate binding component [K23227]
* ECSE_0154: ferrichrome-iron ABC transporter permease component [K23228]
* ECSE_0152: ferrichrome-iron ABC transporter ATP-binding component [K10829; EC 7.2.2.16]
* ECSE_0159: putative cobalamin periplasmic binding protein [K06858]
* ECSE_1836: vitamin B12 ABC transport permease component [K06073]
* ECSE_1834: vitamin B12 ABC transport ATP-binding component [K06074; EC 7.6.2.8]
* ECSE_2033: zinc ABC transporter substrate binding component [K09815]
* ECSE_2035: zinc ABC transporter permease component [K09816]
* ECSE_2034: zinc ABC transporter ATP-binding component [K09817; EC 7.2.2.20]
* ECSE_3194: cobalt ABC transporter permease component [K16785]
* ECSE_3195: cobalt ABC transporter ATP-binding component [K16786; EC 7.-.-.-]
* ECSE_3196: cobalt ABC transporter ATP-binding component [K16787; EC 7.-.-.-]
* ECSE_1606: putative transcriptional regulator [K10555]
* ECSE_1604: putative ABC transporter permease component [K10556]
* ECSE_1605: putative ABC transporter permease component [K10557]
* ECSE_1603: putative ABC transporter ATP-binding component [K10558]
* ECSE_1181: conserved hypothetical protein [K09808]
* ECSE_1183: putative ABC transporter permease component [K09808]
* ECSE_1182: putative ABC transporter ATP-binding component [K09810; EC 7.6.2.-]
* ECSE_2466: heme export protein D [K02196]
* ECSE_2467: heme export protein C [K02195]
* ECSE_2468: heme export protein B [K02194]
* ECSE_2469: heme export protein A [K02193; EC 7.6.2.5]
* ECSE_4567: conserved hypothetical protein [K07091]
* ECSE_3265: conserved hypothetical protein [K07091]
* ECSE_4568: conserved hypothetical protein [K11720]
* ECSE_3264: conserved hypothetical protein [K11720]
* ECSE_3485: putative ABC transporter ATP-binding component [K06861; EC 7.5.2.5]
* ECSE_3730: cell division protein [K09811]
* ECSE_3731: ABC transporter ATP-binding component [K09812]
* ECSE_0973: putative ABC transporter ATP-binding component [K11085; EC 7.5.2.6]
* ECSE_0474: putative ABC transporter ATP-binding component [K18889]
* ECSE_0475: putative ABC transporter ATP-binding component [K18890]
* ECSE_0944: cytochrome ABC transporter ATP-binding component [K16012]
* ECSE_0945: cytochrome ABC transporter ATP-binding component [K16013]
* ECSE_0937: putative ABC transporter ATP-binding component [K05685; EC 7.6.2.-]
* ECSE_2479: putative ABC transporter ATP-binding component [K06159]
* ECSE_1586: putative ABC transporter ATP-binding component [K02471]

Name of this pathway: ABC transporters - Escherichia coli O152:H28 SE11 (commensal)
KEGG pathway ecy02010
Class: Environmental Information Processing > Membrane transport

The ATP-binding cassette (ABC) transporters form one of the largest known protein families, and are widespread in bacteria, archaea, and eukaryotes. They couple ATP hydrolysis to active transport of a wide variety of substrates such as ions, sugars, lipids, sterols, peptides, proteins, and drugs. The structure of a prokaryotic ABC transporter usually consists of three components; typically two integral membrane proteins each having six transmembrane segments, two peripheral proteins that bind and hydrolyze ATP, and a periplasmic (or lipoprotein) substrate-binding protein. Many of the genes for the three components form operons as in fact observed in many bacterial and archaeal genomes. On the other hand, in a typical eukaryotic ABC transporter, the membrane spanning protein and the ATP-binding protein are fused, forming a multi-domain protein with the membrane-spanning domain (MSD) and the nucleotide-binding domain (NBD).
